SRR9220190.asm1 (Gibbons-Lab/2021_microbiome_course_data): Folate biosynthesis
Organism: an organism or community that the file does not name
6 reactions and 1 gene.
The model file names no subsystems; reactions are grouped by the subsystem or pathway that their identifiers have in BiGG, VMH, KEGG or MetaCyc, so a group may be only a fragment of its pathway.

reaction | equation | compartment | EC | gene rule | PMID
DACL | 4-aminobenzoate-glutamate + H2O + H+ <-> 4-Aminobenzoate + D-Glutamate | cytosol | - | - | -
Dihydropteroate synthase | 2 Amino 4 hydroxy 6 hydroxymethyl 7 8 dihydropteridine + 4-Aminobenzoate -> Dihydropteroate + H2O | cytosol | - | - | -
Dihydrofolate:NAD+ oxidoreductase | Folate + H+ + Nicotinamide adenine dinucleotide - reduced -> 7,8-Dihydrofolate + Nicotinamide adenine dinucleotide | cytosol | 1.5.1.3 | k141_144_64 | -
Dihydroneopterin aldolase | Dihydroneopterin -> 2 Amino 4 hydroxy 6 hydroxymethyl 7 8 dihydropteridine + Glycolaldehyde | cytosol | - | - | -
5,6,7,8-Tetrahydrofolate:NAD+ oxidoreductase | Folate + 2 H+ + 2 Nicotinamide adenine dinucleotide - reduced -> 2 Nicotinamide adenine dinucleotide + 5,6,7,8-Tetrahydrofolate | cytosol | 1.5.1.3 | k141_144_64 | -
5,6,7,8-Tetrahydrofolate:NADP+ oxidoreductase | Folate + 2 H+ + 2 Nicotinamide adenine dinucleotide phosphate - reduced -> 2 Nicotinamide adenine dinucleotide phosphate + 5,6,7,8-Tetrahydrofolate | cytosol | 1.5.1.3 | k141_144_64 | -